Cardiolipin Biosynthesis CL(20:3(11Z,14Z,17Z)/18:4(6Z,9Z,12Z,15Z)/20:2(11Z,14Z)/20:2(11Z,14Z)) (SMP0244178)

Organism: Homo sapiens
Category: Metabolite Pathway / Metabolic

Summary:
Cardiolipin (CL) is an important component of the inner mitochondrial membrane where it constitutes about 20% of the total lipid composition. It is essential for the optimal function of numerous enzymes that are involved in mitochondrial energy metabolism (Wikipedia). Cardiolipin biosynthesis occurs mainly in the mitochondria, but there also exists an alternative synthesis route for CDP-diacylglycerol that takes place in the endoplasmic reticulum. This second route may supplement this pathway. All membrane-localized enzymes are coloured dark green in the image. First, dihydroxyacetone phosphate (or glycerone phosphate) from glycolysis is used by the cytosolic enzyme glycerol-3-phosphate dehydrogenase [NAD(+)] to synthesize sn-glycerol 3-phosphate. Second, the mitochondrial outer membrane enzyme glycerol-3-phosphate acyltransferase esterifies an acyl-group to the sn-1 position of sn-glycerol 3-phosphate to form 1-acyl-sn-glycerol 3-phosphate (lysophosphatidic acid or LPA). Third, the enzyme 1-acyl-sn-glycerol-3-phosphate acyltransferase converts LPA into phosphatidic acid (PA or 1,2-diacyl-sn-glycerol 3-phosphate) by esterifying an acyl-group to the sn-2 position of the glycerol backbone. PA is then transferred to the inner mitochondrial membrane to continue cardiolipin synthesis. Fourth, magnesium-dependent phosphatidate cytidylyltransferase catalyzes the conversion of PA into CDP-diacylglycerol. Fifth, CDP-diacylglycerol--glycerol-3-phosphate 3-phosphatidyltransferase synthesizes phosphatidylglycerophosphate (PGP). Sixth, phosphatidylglycerophosphatase and protein-tyrosine phosphatase dephosphorylates PGP to form phosphatidylglycerol (PG). Last, cardiolipin synthase catalyzes the synthesis of cardiolipin by transferring a phosphatidyl group from a second CDP-diacylglycerol to PG. It requires a divalent metal cation cofactor.

Proteins:
Glycerol-3-phosphate dehydrogenase [NAD(+)], cytoplasmic (GPD1, P21695); 1-Acyl-sn-glycerol-3-phosphate acyltransferase epsilon (AGPAT5, Q9NUQ2); Phosphatidate cytidylyltransferase 2 (CDS2, O95674); CDP-diacylglycerol--glycerol-3-phosphate 3-phosphatidyltransferase, mitochondrial (PGS1, Q32NB8); Phosphatidylglycerophosphatase and protein-tyrosine phosphatase 1 (PTPMT1, Q8WUK0); Cardiolipin synthase (CRLS1, Q9UJA2); Glycerol-3-phosphate acyltransferase

Genes in the diagram:
GPAM

Metabolites:
Coenzyme A; Cytidine monophosphate; Cytidine triphosphate; Dihydroxyacetone phosphate; Eicosatrienoyl-CoA; Glycerol 3-phosphate; Hydrogen Ion; NAD; NADH; PG(16:0/16:0); Phosphate; Pyrophosphate; Stearidonoyl-CoA; Water

Reactions among these elements:
1. Dihydroxyacetone phosphate + NADH => Glycerol 3-phosphate + NAD; catalyst: Glycerol-3-phosphate dehydrogenase [NAD(+)], cytoplasmic (GPD1)

References:
PMID 16678169, PMID 21173190, PMID 22409430, PMID 18238778, PMID 16460752, PMID 24549054, PMID 7772607, PMID 14702039, PMID 17974005